Path2Models BMID000000141625: C5-Branched dibasic acid metabolism
Organism: Streptococcus suis (strain 05ZYH33)
5 reactions and 7 genes.
The model assigns no subsystems; reactions are grouped by the KEGG pathway of their KEGG reaction, so a group may be only a fragment of its pathway. Arrows are two-way because the pipeline did not curate directions.

reaction | equation | compartment | EC | gene rule | PMID
R03898 | H2O + citraconate(2-) <=> D-erythro-3-methylmalate(2-) | intracellular | 4.2.1.35 | SSU05_1946 or SSU05_1947 | -
(2R,3S)-3-methylmalate:NAD+ oxidoreductase | NADH(2-) + CO(2) + 2-oxobutanoate <=> D-erythro-3-methylmalate(2-) + NAD(+) | intracellular | 1.1.1.85, 1.1.1.n5 | SSU05_1948 | -
(R)-2-Methylmalate hydro-lyase | H2O + citraconate(2-) <=> D-citramalate(2-) | intracellular | 4.2.1.35 | SSU05_1946 or SSU05_1947 | -
pyruvate:pyruvate acetaldehydetransferase (decarboxylating) | H(+) + 2 pyruvate <=> CO(2) + 2-acetyllactate | intracellular | 2.2.1.6, 4.1.3.18 | SSU05_1887 or MetaCyc_GHI8_1947_MONOMER | -
2-Acetolactate carboxy-lyase | H(+) + 2-acetyllactate <=> CO(2) + (R)-acetoin | intracellular | 4.1.1.5 | SSU05_1493 or MetaCyc_GHI8_1553_MONOMER | -

Genes: SSU05_1946, SSU05_1947, SSU05_1948, SSU05_1887, MetaCyc_GHI8_1947_MONOMER, SSU05_1493, MetaCyc_GHI8_1553_MONOMER